iCbes, Genome-scale metabolic model of Cladicellulosiruptor bescii (zhanglab/GEM-iCbes): "Phenylalanine, tyrosine and tryptophan biosynthesis"
Organism: an organism or community that the file does not name
19 reactions and 18 genes.

- H+ + L-Arogenate → H2O + CO2 + L-Phenylalanine in the cytosol. L-arogenate hydro-lyase (decarboxylating (EC 4.2.1.51, 4.2.1.91), encoded by Athe_0878.
- NAD+ + L-Arogenate → NADH + CO2 + L-Tyrosine in the cytosol. L-arogenate:NAD+ oxidoreductase (EC 1.3.1.43, 1.3.1.79), encoded by Athe_0844.
- Diphosphate + N-(5-Phospho-D-ribosyl)anthranilate ⇌ Anthranilate + 5-Phospho-alpha-D-ribose 1-diphosphate in the cytosol. N-(5-Phospho-D-ribosyl)anthranilate:pyrophosphate phosphoribosyl-transferase (EC 2.4.2.18), encoded by Athe_1694.
- H2O + Phosphoenolpyruvate + D-Erythrose 4-phosphate ⇌ Orthophosphate + 2-Dehydro-3-deoxy-D-arabino-heptonate 7-phosphate in the cytosol. Phosphoenolpyruvate:D-erythrose-4-phosphate C-(1-carboxyvinyl)transferase (phosphate hydrolysing, 2-carboxy-2-oxoethyl-forming) (EC 2.5.1.54), encoded by Athe_0845.
- 2-Dehydro-3-deoxy-D-arabino-heptonate 7-phosphate ⇌ Orthophosphate + 3-Dehydroquinate in the cytosol. 2-Dehydro-3-deoxy-D-arabino-heptonate 7-phosphate phosphate-lyase (cyclyzing) (EC 4.2.3.4), encoded by Athe_1350.
- 3-Dehydroquinate ⇌ H2O + 3-Dehydroshikimate in the cytosol. 3-Dehydroquinate hydro-lyase (EC 4.2.1.10), encoded by Athe_1698.
- NADP+ + Shikimate ⇌ NADPH + H+ + 3-Dehydroshikimate in the cytosol. Shikimate:NADP+ 3-oxidoreductase (EC 1.1.1.25, 1.1.1.282), encoded by Athe_1889.
- ATP + Shikimate ⇌ ADP + H+ + Shikimate 3-phosphate in the cytosol. ATP:shikimate 3-phosphotransferase (EC 2.7.1.71), encoded by Athe_1700.
- Phosphoenolpyruvate + Shikimate 3-phosphate ⇌ Orthophosphate + 5-O-(1-Carboxyvinyl)-3-phosphoshikimate in the cytosol. Phosphoenolpyruvate:3-phosphoshikimate 5-O-(1-carboxyvinyl)-transferase (EC 2.5.1.19), encoded by Athe_0843.
- 5-O-(1-Carboxyvinyl)-3-phosphoshikimate ⇌ Orthophosphate + Chorismate in the cytosol. 5-O-(1-Carboxyvinyl)-3-phosphoshikimate phosphate-lyase (chorismate-forming) (EC 4.2.3.5), encoded by Athe_1279.
- Ammonia + Chorismate → H2O + Pyruvate + Anthranilate in the cytosol. chorismate pyruvate-lyase (amino-accepting (EC 4.1.3.27), encoded by Athe_1696 and Athe_1695.
- L-Glutamine + Chorismate → Pyruvate + L-Glutamate + H+ + Anthranilate in the cytosol. Chorismate pyruvate-lyase (amino-accepting) (EC 4.1.3.27), encoded by Athe_1696 and Athe_1695.
- Chorismate ⇌ Prephenate in the cytosol. Chorismate pyruvatemutase (EC 5.4.99.5), encoded by Athe_1324.
- H+ + Prephenate → H2O + CO2 + Phenylpyruvate in the cytosol. prephenate hydro-lyase (decarboxylating (EC 4.2.1.51, 4.2.1.91), encoded by Athe_0878.
- NAD+ + Prephenate → NADH + CO2 + 3-(4-Hydroxyphenyl)pyruvate in the cytosol. Prephenate:NAD+ oxidoreductase(decarboxylating) (EC 1.3.1.12), encoded by Athe_0844.
- N-(5-Phospho-D-ribosyl)anthranilate ⇌ 1-(2-Carboxyphenylamino)-1-deoxy-D-ribulose 5-phosphate in the cytosol. N-(5-Phospho-beta-D-ribosyl)anthranilate ketol-isomerase (EC 5.3.1.24), encoded by Athe_1692.
- H+ + 1-(2-Carboxyphenylamino)-1-deoxy-D-ribulose 5-phosphate ⇌ H2O + CO2 + Indoleglycerol phosphate in the cytosol. 1-(2-Carboxyphenylamino)-1-deoxy-D-ribulose-5-phosphate carboxy-lyase(cyclizing) (EC 4.1.1.48), encoded by Athe_1693.
- Indoleglycerol phosphate ⇌ D-Glyceraldehyde 3-phosphate + Indole in the cytosol. (1S,2R)-1-C-(indol-3-yl)glycerol 3-phosphate D-glyceraldehyde-3-phosphate-lyase (EC 4.1.2.8, 4.2.1.20), encoded by Athe_1690. PMID 19387555, 11756459.
- L-Serine + Indole → H2O + L-Tryptophan in the cytosol. L-serine hydro-lyase (adding indole (EC 4.2.1.20, 4.2.1.122), encoded by Athe_0031 or Athe_1691. PMID 19387555, 11756459.